Draft network from bsub st: Coenzymes and prosthetic groups
Organism: Ralstonia pseudosolanacearum GMI1000
53 reactions and 41 genes.

1. methylenetetrahydrofolate dehydrogenase NADP, EC 1.5.1.5
   5 10 Methylenetetrahydrofolate + NADP+ <=> 5 10 Methenyltetrahydrofolate + Nicotinamide adenine dinucleotide phosphate reduced  (cytosol)
   Genes: RSc1596

2. methenyltetrahydrofolate cyclohydrolase, EC 3.5.4.9
   5 10 Methenyltetrahydrofolate + H2O <=> 10 Formyltetrahydrofolate + H  (cytosol)
   Genes: RSc1596

3. formyltetrahydrofolate deformylase, EC 3.5.1.10
   10 Formyltetrahydrofolate + H2O => Formate + H + 5 6 7 8 Tetrahydrofolate  (cytosol)
   Genes: RSc1873

4. dihydrofolate reductase, EC 1.5.1.3
   7 8 Dihydrofolate + Nicotinamide adenine dinucleotide phosphate reduced + H <=> NADP+ + 5 6 7 8 Tetrahydrofolate  (cytosol)
   Genes: RSc0946

5. 3 4 Dihydroxy 2 butanone 4 phosphate synthase, EC 4.1.99.12
   D Ribulose 5 phosphate => H + 3 4 dihydroxy 2 butanone 4 phosphate + Formate  (cytosol)
   Genes: RSc0713

6. riboflavin synthase, EC 2.5.1.9
   3 4 dihydroxy 2 butanone 4 phosphate + 4 1 D Ribitylamino 5 aminouracil => 6 7 Dimethyl 8 1 D ribityl lumazine + 2 H2O + Phosphate  (cytosol)
   Genes: RSc0714 and RSc0712

7. riboflavin synthase, EC 2.5.1.9
   2 6 7 Dimethyl 8 1 D ribityl lumazine => Riboflavin + 4 1 D Ribitylamino 5 aminouracil  (cytosol)
   Genes: RSc0714 and RSc0712

8. riboflavin kinase, EC 2.7.1.26
   ATP + Riboflavin => ADP + H + flavin mononucleotide  (cytosol)
   Genes: (RSc2457) or (no_ortholog)

9. FMN adenylyltransferase, EC 2.7.7.2
   ATP + H + flavin mononucleotide <=> FAD + Diphosphate  (cytosol)
   Genes: RSc2457

10. Nicotinamide ribonucleotide phosphohydrolase, EC 3.1.3.5
   H2O + NMN <=> Phosphate + N Ribosylnicotinamide  (cytosol)

11. trans hexaprenyltranstransferase, EC 2.5.1.30
   all trans Hexaprenyl diphosphate + Isopentenyl diphosphate => all trans Heptaprenyl diphosphate + Diphosphate  (cytosol)
   Genes: no_ortholog and RSc2823

12. phosphopantothenate cysteine ligase, EC 6.3.2.5
   L Cysteine + D 4 Phosphopantothenate + CTP => H + CDP + Phosphate + N R 4 Phosphopantothenoyl L cysteine  (cytosol)
   Genes: RSc2461

13. phosphopantothenoylcysteine decarboxylase, EC 4.1.1.36
   H + N R 4 Phosphopantothenoyl L cysteine => Pantetheine 4 phosphate + CO2  (cytosol)
   Genes: RSc2461

14. pantetheine phosphate adenylyltransferase, EC 2.7.7.3
   ATP + Pantetheine 4 phosphate + H <=> Diphosphate + Dephospho CoA  (cytosol)
   Genes: RSc0390

15. dephospho CoA kinase, EC 2.7.1.24
   ATP + Dephospho CoA => H + CoA + ADP  (cytosol)
   Genes: RSc2828

16. glutamate 1 semialdehyde aminotransferase, EC 5.4.3.8
   L Glutamate 1 semialdehyde => 5 Amino 4 oxopentanoate  (cytosol)
   Genes: (RSc0666) or (no_ortholog)

17. porphobilinogen synthase, EC 4.2.1.24
   2 5 Amino 4 oxopentanoate => Porphobilinogen + H + 2 H2O  (cytosol)
   Genes: RSc2989

18. hydroxymethylbilane synthase, EC 4.3.1.8
   H2O + 4 Porphobilinogen => Hydroxymethylbilane + 4 Ammonium  (cytosol)
   Genes: RSc2357

19. Heme B synthesis reaction, EC 4.99.1.1
   Fe2 + Protoporphyrin => Protoheme + H  (cytosol)
   Genes: RSc2643

20. Heme D synthase
   Protoheme + 2 H2O => Heme D + 5 H  (cytosol)

21. Heme C synthase
   2 L Cysteine + Protoheme => 3 H + Heme C  (cytosol)

22. uroporphyrinogen methyltransferase, EC 2.1.1.107
   2 S Adenosyl L methionine + Uroporphyrinogen III => 2 S Adenosyl L homocysteine + dihydrosirohydrochlorin + 2 H  (cytosol)
   Genes: (RSc2420) or (no_ortholog)

23. aspartate 1 decarboxylase, EC 4.1.1.11
   H + L Aspartate => CO2 + beta Alanine  (cytosol)
   Genes: RSc2731

24. pantothenate synthase, EC 6.3.2.1
   beta Alanine + R Pantoate + ATP => R Pantothenate + H + Diphosphate + AMP  (cytosol)
   Genes: RSc2387

25. GTP cyclohydrolase II, EC 3.5.4.25
   GTP + 3 H2O => Diphosphate + Formate + 2 5 Diamino 6 hydroxy 4 5 phosphoribosylamino pyrimidine + 2 H  (cytosol)
   Genes: RSc0713

26. diaminohydroxyphosphoribosylaminopyrimidine deaminase, EC 3.5.4.26
   H2O + 2 5 Diamino 6 hydroxy 4 5 phosphoribosylamino pyrimidine + H => Ammonium + 5 Amino 6 5 phosphoribosylamino uracil  (cytosol)
   Genes: RSc0715

27. 5 amino 6 5 phosphoribosylamino uracil reductase, EC 1.1.1.193
   H + 5 Amino 6 5 phosphoribosylamino uracil + Nicotinamide adenine dinucleotide phosphate reduced => 5 Amino 6 5 phosphoribitylamino uracil + NADP+  (cytosol)
   Genes: RSc0715

28. pyrimidine phosphatase, EC 3.1.3.-, 3.1.3.104
   5 Amino 6 5 phosphoribitylamino uracil + H2O => Phosphate + 4 1 D Ribitylamino 5 aminouracil  (cytosol)

29. uroporphyrinogen decarboxylase uroporphyrinogen III, EC 4.1.1.37
   Uroporphyrinogen III + 4 H => 4 CO2 + Coproporphyrinogen III  (cytosol)
   Genes: RSc3303

30. coproporphyrinogen oxidase, EC 1.3.3.3
   2 H + Coproporphyrinogen III + O2 => 2 CO2 + Protoporphyrinogen IX + 2 H2O  (cytosol)
   Genes: (RSc2161) or (no_ortholog)

31. nicotinamide nucleotide adenylyltransferase, EC 2.7.7.1
   ATP + NMN + H <=> Diphosphate + NAD+  (cytosol)
   Genes: RSc2193

32. L aspartate oxidase, EC 1.4.3.16
   O2 + L Aspartate + H2O => Oxaloacetate + Ammonium + Hydrogen peroxide  (cytosol)
   Genes: RSc2447

33. Lumped reaction for synthesis of pime
   H + 2 H2O + Pyruvate + Oxaloacetate => Pimelate + 3 O2  (cytosol)

34. L aspartate oxidase, EC 1.4.3.16
   O2 + L Aspartate => Hydrogen peroxide + H + Iminoaspartate  (cytosol)
   Genes: RSc2447

35. quinolinate synthase, EC 2.5.1.72
   Dihydroxyacetone phosphate + Iminoaspartate => 2 H2O + Quinolinate + Phosphate  (cytosol)
   Genes: RSc2449

36. nicotinate nucleotide diphosphorylase carboxylating, EC 2.4.2.19
   2 H + 5 Phospho alpha D ribose 1 diphosphate + Quinolinate => Diphosphate + CO2 + Nicotinate D ribonucleotide  (cytosol)
   Genes: RSc2448

37. nicotinate nucleotide adenylyltransferase, EC 2.7.7.18
   ATP + H + Nicotinate D ribonucleotide <=> Diphosphate + Deamino NAD  (cytosol)
   Genes: RSc2193

38. adenosylmethionine 8 amino 7 oxononanoate transaminase, EC 2.6.1.62
   8 Amino 7 oxononanoate + S Adenosyl L methionine <=> S Adenosyl 4 methylthio 2 oxobutanoate + 7 8 Diaminononanoate  (cytosol)
   Genes: RSc1477

39. dethiobiotin synthase, EC 6.3.3.3
   7 8 Diaminononanoate + ATP + CO2 => 3 H + ADP + Phosphate + Dethiobiotin  (cytosol)
   Genes: RSc1479

40. Biotin synthase, EC 2.8.1.6
   2 Sulfur S + Dethiobiotin => Biotin + Hydrogen sulfide + H  (cytosol)
   Genes: RSc0266

41. S adenosylmethione2 demthylmenaquinone methyltransferase menaquinone 7
   Nicotinamide adenine dinucleotide phosphate reduced + 2 Demethylmenaquinone 7 + S Adenosyl L methionine => S Adenosyl L homocysteine + NADP+ + Menaquinol 7  (cytosol)
   Genes: RSc0458

42. 3 methyl 2 oxobutanoate hydroxymethyltransferase, EC 2.1.2.11
   H2O + 3 Methyl 2 oxobutanoate + 5 10 Methylenetetrahydrofolate => 5 6 7 8 Tetrahydrofolate + 2 Dehydropantoate  (cytosol)
   Genes: RSc2630

43. 2 amino 4 hydroxy 6 hydroxymethyldihydropteridine diphosphokinase, EC 2.7.6.3
   ATP + 2 Amino 4 hydroxy 6 hydroxymethyl 7 8 dihydropteridine => AMP + 2 Amino 4 hydroxy 6 hydroxymethyl 7 8 dihydropteridine diphosphate + H  (cytosol)
   Genes: RSc2628

44. dihydropteroate synthase, EC 2.5.1.15
   2 Amino 4 hydroxy 6 hydroxymethyl 7 8 dihydropteridine diphosphate + 4 Aminobenzoate => Diphosphate + Dihydropteroate  (cytosol)
   Genes: RSc1527

45. dihydrofolate synthase, EC 6.3.2.12
   Dihydropteroate + ATP + L Glutamate => 7 8 Dihydrofolate + H + Phosphate + ADP  (cytosol)
   Genes: RSc1979

46. dihydrofolate reductase, EC 1.5.1.3
   7 8 Dihydrofolate + NADP+ <=> Nicotinamide adenine dinucleotide phosphate reduced + Folate  (cytosol)
   Genes: RSc0946

47. 4 amino 4 deoxychorismate synthase, EC 2.6.1.85
   L Glutamine + Chorismate => 4 amino 4 deoxychorismate + L Glutamate  (cytosol)
   Genes: RSc2881 and RSc2882

48. GTP cyclohydrolase I, EC 3.5.4.16
   GTP + H2O => 2 Amino 4 hydroxy 6 erythro 1 2 3 trihydroxypropyl dihydropteridine triphosphate + H + Formate  (cytosol)
   Genes: RSc1387

49. 4 amino 5 hydroxymethyl 2 methylpyrimidine synthetase
   H2O + 5 amino 1 5 phospho D ribosyl imidazole => 0.5 O2 + Glycolaldehyde + Phosphate + 4 Amino 5 hydroxymethyl 2 methylpyrimidine  (cytosol)
   Genes: RSc0113

50. hydroxymethylpyrimidine kinase ATP, EC 2.7.1.49
   4 Amino 5 hydroxymethyl 2 methylpyrimidine + ATP => ADP + H + 4 Amino 2 methyl 5 phosphomethylpyrimidine  (cytosol)
   Genes: (RSc0100) or (no_ortholog)

51. phosphomethylpyrimidine kinase, EC 2.7.4.7
   4 Amino 2 methyl 5 phosphomethylpyrimidine + ATP => ADP + 2 Methyl 4 amino 5 hydroxymethylpyrimidine diphosphate  (cytosol)
   Genes: (RSc0100) or (no_ortholog)

52. thiamine phosphate diphosphorylase, EC 2.5.1.3
   2 Methyl 4 amino 5 hydroxymethylpyrimidine diphosphate + H + 4 Methyl 5 2 phosphoethyl thiazole => Thiamin monophosphate + Diphosphate  (cytosol)
   Genes: RSp0984

53. thiamine phosphate kinase, EC 2.7.4.16
   Thiamin monophosphate + ATP => Thiamine diphosphate + ADP  (cytosol)
   Genes: RSc2768